One subsystem of AGORA2 Eubacterium rectale ERR1022482, a genome-scale metabolic model of Eubacterium rectale ERR1022482, version 2.01: 4 reactions and 3 genes.

reaction | equation | compartment | EC | gene rule | PMID
Alanyl Aminopeptidase (Cys-Gly) | L-cysteinylglycine + H2O => L-cysteine + Glycine | cytosol | 3.4.11.1, 3.4.11.2, 3.4.11.23, 3.4.13.-, 3.4.13.18 | (ERR1022482.contigs.RAST.CDS.979 or ERR1022482.contigs.RAST.CDS.3141) or ERR1022482.contigs.RAST.CDS.916 | -
Gamma-Glutamylcysteine Synthetase | ATP + L-cysteine + L-glutamate => ADP + gamma-L-Glutamyl-L-cysteine + H+ + phosphate | cytosol | 6.3.2.2 | - | -
Glutathione Synthetase | ATP + gamma-L-Glutamyl-L-cysteine + Glycine => ADP + Reduced glutathione + H+ + phosphate | cytosol | 6.3.2.3 | - | -
Gamma-glutamyltransferase | L-cysteinylglycine + L-glutamate => Reduced glutathione + H2O | cytosol | 2.3.2.2 | - | -

Subsystem: Glutathione metabolism